reductive TCA cycle I in an organism or community that the file does not name
Subsystem of GCA_000010425.1 (dienerlab/2026_strain_course), a genome-scale metabolic model of an organism or community that the file does not name. It holds 24 reactions and 5 genes.

1. (S)-malate hydro-lyase (fumarate-forming) (rxn00799_c0), EC 4.2.1.2
   L-Malate <-> H2O + Fumarate  (cytosol)

2. fumarate reductase (rxn08527_c0), EC 1.3.5.1
   Fumarate + Menaquinol 8 -> Succinate + Menaquinone 8  (cytosol)
   Genes: AP009256_1_613

3. Succinate:CoA ligase (ADP-forming) (rxn00285_c0), EC 6.2.1.5
   ATP + CoA + Succinate <-> Phosphate + ADP + Succinyl-CoA  (cytosol)
   Genes: AP009256_1_835 and AP009256_1_836

4. fumarate reductase complex (i.e. FRD, involved in anaerobic respiration, repressed in aerobic respiration) (rxn09272_c0), EC 1.3.5.1
   Succinate + Ubiquinone-8 -> Fumarate + Ubiquinol-8  (cytosol)
   Genes: AP009256_1_613

5. fumarate reductase (rxn08528_c0), EC 1.3.5.1
   Fumarate + 2-Demethylmenaquinol 8 -> Succinate + 2-Demethylmenaquinone 8  (cytosol)
   Genes: AP009256_1_613

6. Succinic dehydrogenase (rxn09417_c0), EC 1.3.5.1
   Succinate + Ubiquinone-6 -> Fumarate + Ubiquinol-6  (cytosol)
   Genes: AP009256_1_613

7. fumarate reductase (rxn10619_c0), EC 1.3.5.1
   Fumarate + Menaquinol6 -> Succinate + Menaquinone6  (cytosol)
   Genes: AP009256_1_613

8. succinate dehydrogenase (menaquinol 7:0 proton) (rxn13706_c0), EC 1.3.5.1
   Fumarate [cytosol] + mql7 [extracellular space] <-> Succinate [cytosol] + Menaquinone 7 [extracellular space]
   Genes: AP009256_1_613

9. succinate dehydrogenase (methylmenaquinol 7: 0proton) (rxn13707_c0), EC 1.3.5.1
   Fumarate [cytosol] + methymenaquinol 7 [extracellular space] -> Succinate [cytosol] + methylmenaquinone 7 [extracellular space]
   Genes: AP009256_1_613

10. citrate hydroxymutase (rxn00973_c0), EC 4.2.1.3
   Citrate <-> Isocitrate  (cytosol)
   Genes: AP009256_1_1093

11. Isocitrate:NADP+ oxidoreductase (decarboxylating) (rxn00198_c0), EC 1.1.1.42
   NADP + Isocitrate -> CO2 + NADPH + 2-Oxoglutarate  (cytosol)
   Genes: AP009256_1_803

12. Isocitrate:NADP+ oxidoreductase (decarboxylating) (rxn01387_c0), EC 1.1.1.42
   NADP + Isocitrate <-> H+ + NADPH + Oxalosuccinate  (cytosol)
   Genes: AP009256_1_803

13. oxalosuccinate carboxy-lyase (2-oxoglutarate-forming) (rxn00199_c0), EC 1.1.1.42
   H+ + Oxalosuccinate -> CO2 + 2-Oxoglutarate  (cytosol)
   Genes: AP009256_1_803

14. Isocitrate:NADP+ oxidoreductase (rxn15278_c0), EC 1.1.1.42
   NADP + D-threo-Isocitric acid <-> H+ + NADPH + Oxalosuccinate  (cytosol)
   Genes: AP009256_1_803

15. Isocitrate:NADP+ oxidoreductase (rxn15279_c0), EC 1.1.1.42
   NADP + D-erythro-Isocitric acid <-> H+ + NADPH + Oxalosuccinate  (cytosol)
   Genes: AP009256_1_803

16. isocitrate hydro-lyase (cis-aconitate-forming) (rxn01388_c0), EC 4.2.1.3
   Isocitrate <-> H2O + cis-Aconitate  (cytosol)
   Genes: AP009256_1_1093

17. citrate hydro-lyase (cis-aconitate-forming) (rxn00974_c0), EC 4.2.1.3
   Citrate <-> H2O + cis-Aconitate  (cytosol)
   Genes: AP009256_1_1093

18. isocitrate hydro-lyase (cis-aconitate-forming) (rxn15280_c0), EC 4.2.1.3
   D-threo-Isocitric acid <-> H2O + cis-Aconitate  (cytosol)
   Genes: AP009256_1_1093

19. isocitrate hydro-lyase (cis-aconitate-forming) (rxn15281_c0), EC 4.2.1.3
   D-erythro-Isocitric acid <-> H2O + cis-Aconitate  (cytosol)
   Genes: AP009256_1_1093

20. Itaconate:CoA ligase (ADP-forming) (rxn01731_c0), EC 6.2.1.5
   H+ + ATP + CoA + Itaconate <-> Phosphate + ADP + Itaconyl-CoA  (cytosol)
   Genes: AP009256_1_835 and AP009256_1_836

21. citrate hydroxymutase (rxn15171_c0), EC 4.2.1.3
   Citrate <-> D-threo-Isocitric acid  (cytosol)
   Genes: AP009256_1_1093

22. Isocitrate:NADP+ oxidoreductase (decarboxylating) (rxn15022_c0), EC 1.1.1.42
   NADP + D-threo-Isocitric acid -> CO2 + NADPH + 2-Oxoglutarate  (cytosol)
   Genes: AP009256_1_803

23. citrate hydroxymutase (rxn15172_c0), EC 4.2.1.3
   Citrate <-> D-erythro-Isocitric acid  (cytosol)
   Genes: AP009256_1_1093

24. Isocitrate:NADP+ oxidoreductase (decarboxylating) (rxn15023_c0), EC 1.1.1.42
   NADP + D-erythro-Isocitric acid -> CO2 + NADPH + 2-Oxoglutarate  (cytosol)
   Genes: AP009256_1_803